Mycobacterium_fortuitum_subsp_fortuitum_DSM_46621 (opencobra/cobratoolbox): Citric acid cycle
Organism: Mycolicibacterium fortuitum
25 reactions and 37 genes.

reaction | equation | compartment | EC | gene rule | PMID
aconitase | Citrate <-> Isocitrate | cytosol | 4.2.1.3 | 1214102.3.peg.2107 or 1214102.3.peg.4093 | -
aconitase (half-reaction B, Isocitrate hydro-lyase) | H2O + cis-Aconitate <-> Isocitrate | cytosol | 4.2.1.3 | g.25575.CDS.4913 and (g.25575.CDS.4913 or g.25575.CDS.2591) | -
isocitrate dehydrogenase (NADP) | NADP+ + Isocitrate -> CO2 + NADPH + 2-Oxoglutarate | cytosol | - | 1214102.3.peg.2880 | -
2-oxoglutarate synthase (rev) | CO2 + Succinyl-CoA + Reduced ferredoxin <-> H+ + CoA + 2-Oxoglutarate + Oxidized ferredoxin | cytosol | - | 1214102.3.peg.4665 or 1214102.3.peg.4666 | -
2-oxoglutarate dehydrogenase | H+ + Thiamine diphosphate + 2-Oxoglutarate -> CO2 + 3-Carboxy-1-hydroxypropyl-ThPP | cytosol | - | g.25575.CDS.3270 | -
3-Carboxy-1-hydroxypropyl-ThPP:lipoamide | lipoamide + 3-Carboxy-1-hydroxypropyl-ThPP <-> Thiamine diphosphate + S-Succinyldihydrolipoamide | cytosol | - | g.25575.CDS.3270 | -
Isocitrate lyase | Isocitrate -> Succinate + glyoxylate | cytosol | 4.1.3.1 | 1214102.3.peg.4523 or 1214102.3.peg.4676 | -
succinate dehydrogenase | FAD + Succinate <-> FADH2 + Fumarate | cytosol | 1.3.5.1 | g.25575.CDS.2993 or g.25575.CDS.2128 or ((g.25575.CDS.2404 or g.25575.CDS.2461) and (g.25575.CDS.2188 or g.25575.CDS.2725 or g.25575.CDS.4671) and unknown gene) | -
fumarate reductase | Fumarate + Menaquinol 8 -> Menaquinone 8 + Succinate | cytosol | - | (1214102.3.peg.2718 and 1214102.3.peg.2719 and 1214102.3.peg.2720 and 1214102.3.peg.2721) or (1214102.3.peg.2762 and 1214102.3.peg.2763 and 1214102.3.peg.2764 and 1214102.3.peg.4602) | -
Malate dehydrogenase (menaquinone 8 as acceptor) | Menaquinone 8 + (S)-malate(2-) -> Menaquinol 8 + Oxaloacetate | cytosol | - | 1214102.3.peg.4892 | -
malate dehydrogenase | NAD+ + (S)-malate(2-) <-> NADH + H+ + Oxaloacetate | cytosol | 1.1.1.299, 1.1.1.37 | 1214102.3.peg.1553 | -
ITP oxaloacetate carboxy lyase adding ITP phosphoenolpyruvate forming, irreversible | Oxaloacetate + ITP(3-) -> CO2 + Phosphoenolpyruvate + IDP(3-) | cytosol | - | g.25575.CDS.1248 | -
Oxaloacetate synthase, reversible | H+ + CoA + Citrate <-> H2O + Acetyl-CoA + Oxaloacetate | cytosol | - | 1214102.3.peg.3414 or 1214102.3.peg.4485 | -
succinate dehydrogenase (irreversible) (menaquinone8) | Menaquinone 8 + Succinate -> Fumarate + Menaquinol 8 | cytosol | - | (1214102.3.peg.2718 and 1214102.3.peg.2719 and 1214102.3.peg.2720 and 1214102.3.peg.2721) or (1214102.3.peg.2762 and 1214102.3.peg.2763 and 1214102.3.peg.2764 and 1214102.3.peg.4602) | -
fumarate reductase | Fumarate + 2-Demethylmenaquinol 8 -> 2-Demethylmenaquinone 8 + Succinate | cytosol | 1.3.99.1 | (1214102.3.peg.2718 and 1214102.3.peg.2719 and 1214102.3.peg.2720 and 1214102.3.peg.2721) or (1214102.3.peg.2762 and 1214102.3.peg.2763 and 1214102.3.peg.2764 and 1214102.3.peg.4602) | -
succinate dehydrogenase (irreversible) | Succinate + Ubiquinone-8 -> Fumarate + Ubiquinol-8 | cytosol | - | (1214102.3.peg.2718 and 1214102.3.peg.2719 and 1214102.3.peg.2720 and 1214102.3.peg.2721) or (1214102.3.peg.2762 and 1214102.3.peg.2763 and 1214102.3.peg.2764 and 1214102.3.peg.4602) | -
fumarate reductase | Fumarate + Ubiquinol-8 -> Succinate + Ubiquinone-8 | cytosol | - | - | -
succinyl-CoA synthetase (ADP-forming) | CoA + ATP + Succinate <-> phosphate + ADP + Succinyl-CoA | cytosol | 6.2.1.5 | 1214102.3.peg.4609 or 1214102.3.peg.4610 | -
succinyl-CoA:enzyme N6-(dihydrolipoyl)lysine S-succinyltransferase, irreversible | dihydrolipoamide + Succinyl-CoA -> CoA + S-Succinyldihydrolipoamide | cytosol | - | g.25575.CDS.3270 | -
fumarase | H2O + Fumarate <-> (S)-malate(2-) | cytosol | 4.2.1.2 | 1214102.3.peg.3574 | -
(S)-Malate:FAD oxidoreductase, irreversible | FAD + (S)-malate(2-) -> FADH2 + Oxaloacetate | cytosol | - | g.25575.CDS.4837 | -
Malate dehydrogenase (ubiquinone 8 as acceptor) | Ubiquinone-8 + (S)-malate(2-) -> Oxaloacetate + Ubiquinol-8 | cytosol | - | 1214102.3.peg.4892 | -
aconitase (half-reaction A, Citrate hydro-lyase) | Citrate <-> H2O + cis-Aconitate | cytosol | 4.2.1.3 | (g.25575.CDS.2591 or g.25575.CDS.4913) and g.25575.CDS.4913 | -
Citrate lyase | Citrate -> acetate + Oxaloacetate | cytosol | 4.1.3.6 | g.25575.CDS.4744 or g.25575.CDS.1571 or g.25575.CDS.5200 | -
succinate dehyrdogenase | FADH2 + Ubiquinone-8 <-> FAD + Ubiquinol-8 | cytosol | - | ((g.25575.CDS.2188 or g.25575.CDS.2725 or g.25575.CDS.4671) and (g.25575.CDS.2404 or g.25575.CDS.2461)) or g.25575.CDS.2993 or g.25575.CDS.2128 | -